One subsystem of Skeletal Muscle ['T3(81416)'] (ACabbia/tissueModels-distance), a genome-scale metabolic model of an organism or community that the file does not name: 4 reactions and 6 genes.
The model file names no subsystems; reactions are grouped by the subsystem or pathway that their identifiers have in BiGG, VMH, KEGG or MetaCyc, so a group may be only a fragment of its pathway.

1. glycine hydroxymethyltransferase, reversible, mitochondrial, EC 2.1.2.1
   L-serine + (6S)-5,6,7,8-tetrahydrofolate(2-) ⇌ glycine + H2O + (6R)-5,10-methylenetetrahydrofolate(2-)  (mitochondrion)
   Genes: HGNC:10850 or HGNC:10852

2. 5-aminolevulinate synthase, EC 2.3.1.37
   glycine + H+ + succinyl-CoA(5-) → 5-aminolevulinic acid + CO2 + coenzyme A(4-)  (mitochondrion)
   Genes: HGNC:396 or HGNC:397 or HGNC:4188

3. glycine oxidase, perixosomal, EC 1.4.3.19, 1.4.3.3
   glycine + H2O + dioxygen → glyoxylate + hydrogen peroxide + ammonium  (peroxisome)

4. serine-pyruvate aminotransferase (irreversible), peroxisomal, EC 2.6.1.51
   pyruvate + L-serine → L-alanine + 3-hydroxypyruvate  (peroxisome)
   Genes: HGNC:341

Subsystem: Glycine, serine and threonine metabolism